One subsystem of 1196171.3 (emmamglass/PATHGENN), a genome-scale metabolic model of Listeria monocytogenes serotype 4b str. 02-1103: 6 reactions and 15 genes.
The model file names no subsystems; reactions are grouped by the subsystem or pathway that their identifiers have in BiGG, VMH, KEGG or MetaCyc, so a group may be only a fragment of its pathway.
The model names genes by KEGG entries, such as lsi:HN6_01249. These are probably homologs, not this organism's own genes.

- 2-Phosphoglycolate + H2O => Phosphate + Glycolate in the cytosol. Phosphoglycolate Phosphatase, Glyoxysomal (EC 3.1.3.18), encoded by lsi:HN6_01249 or lwi:UE46_00685.
- NAD + Glycolate <=> Glyoxalate + NADH + H+ in the cytosol. Glycolate dehydrogenase (NAD) (EC 1.1.1.26, 1.1.1.29, 1.1.99.14), encoded by lmf:LMOf2365_0095 or kge:TQ33_0084.
- Glycine + Tetrahydrofolate + NAD <=> NADH + CO2 + NH3 + 5-10-Methylenetetrahydrofolate in the cytosol. Aminomethyltransferase (EC 1.4.4.2, 1.8.1.4, 2.1.2.10), encoded by lmf:LMOf2365_1366 or lmf:LMOf2365_1388 or lmog:BN389_13740 or lmoe:BN418_1273 or lmf:LMOf2365_1365 or lmf:LMOf2365_2396.
- NAD + Formate => NADH + CO2 in the cytosol. Nad+ Oxidoreductase (EC 1.17.1.9, 1.2.1.2), encoded by mff:MFFC18_30690 or lmf:LMOf2365_2558.
- 2 H2O2 => 2 H2O + O2 in the cytosol. CAT (EC 1.11.1.21, 1.11.1.6), encoded by lmc:Lm4b_02761 or rsa:RSal33209_0845.
- Hydroxypyruvate <=> Tartronate semialdehyde in the cytosol. Hydroxypyruvate Aldose-Ketose-Isomerase (EC 5.3.1.22), encoded by cohn:KCTCHS21_10200.

Subsystem: Glyoxylate and dicarboxylate metabolism